Pathway: Biosynthesis of secondary metabolites - Clostridium saccharolyticum WM1 (part 2 of 2)
KEGG pathway csh01110
Organism: Clostridium saccharolyticum WM1 (Prokaryotes > Bacteria > Clostridia > Lacrimispora)
Projected from a reference pathway through KEGG orthologs, so not all of it need apply to this organism.

Further reactions:
- Acetyl-CoA <=> Malonyl-CoA. ATP + Acetyl-CoA + HCO3- <=> ADP + Orthophosphate + Malonyl-CoA (R00742, EC 6.4.1.2). Catalysed by acetyl-CoA carboxylase, biotin carboxylase subunit: Closa_0038; acetyl-CoA carboxylase biotin carboxyl carrier protein: Closa_0036.
- Acetaldehyde <=> Acetate. Acetaldehyde + NAD+ + H2O <=> Acetate + NADH + H+ (R00710, EC 1.2.1.3). Catalysed by aldehyde dehydrogenase (NAD+): Closa_1722.
- cis-beta-D-Glucosyl-2-hydroxycinnamate <=> cis-2-Hydroxycinnamate. cis-beta-D-Glucosyl-2-hydroxycinnamate + H2O <=> cis-2-Hydroxycinnamate + D-Glucose (R04998, EC 3.2.1.21). Catalysed by beta-glucosidase: Closa_3856.
- Malonyl-CoA <=> Dodecanoyl-[acyl-carrier protein]. Malonyl-CoA + Acetyl-CoA <=> Dodecanoyl-[acyl-carrier protein] (R11671). Catalysed by 3-oxoacyl-[acyl-carrier protein] reductase: Closa_0034, Closa_0277, Closa_0611; [acyl-carrier-protein] S-malonyltransferase: Closa_0033.
- L-Aspartate <=> Oxaloacetate. L-Aspartate + 2-Oxoglutarate <=> Oxaloacetate + L-Glutamate (R00355, EC 2.6.1.1). Catalysed by aspartate aminotransferase: Closa_1261.
- Oxaloacetate <=> Phosphoenolpyruvate. ATP + Oxaloacetate <=> ADP + Phosphoenolpyruvate + CO2 (R00341, EC 4.1.1.49). Catalysed by phosphoenolpyruvate carboxykinase (ATP): Closa_2199.
- Phosphoenolpyruvate + Glycerone <=> Pyruvate + Glycerone phosphate (R01012, EC 2.7.1.121). Catalysed by phosphoenolpyruvate---glycerone phosphotransferase subunit DhaK: Closa_1831, Closa_1990.
- Pyruvate <=> Phosphoenolpyruvate. ATP + Pyruvate <=> ADP + Phosphoenolpyruvate (R00200, EC 2.7.1.40). Catalysed by pyruvate kinase: Closa_0670.
- Pyruvate <=> Acetyl-CoA. Pyruvate + CoA + NAD+ <=> Acetyl-CoA + CO2 + NADH + H+ (R00209, EC 1.2.1.104). Catalysed by dihydrolipoyl dehydrogenase: Closa_1168, Closa_1531, Closa_2861.
- Pyruvate <=> Acetyl-CoA. 2 Reduced ferredoxin + Acetyl-CoA + CO2 + 2 H+ <=> 2 Oxidized ferredoxin + Pyruvate + CoA (R01196, EC 1.2.7.1). Catalysed by pyruvate-ferredoxin/flavodoxin oxidoreductase: Closa_1699.
- 4-Coumarate <=> 4-Hydroxystyrene. 4-Coumarate <=> 4-Hydroxystyrene + CO2 (R02952, EC 4.1.1.102). Catalysed by flavin prenyltransferase: Closa_4256.
- Dopamine <=> 3,4-Dihydroxyphenylacetaldehyde. Dopamine + H2O + Oxygen <=> 3,4-Dihydroxyphenylacetaldehyde + Ammonia + Hydrogen peroxide (R04300, EC 1.4.3.4). Catalysed by monoamine oxidase: Closa_2634.
- L-Tyrosine <=> 3-(4-Hydroxyphenyl)pyruvate. L-Tyrosine + 2-Oxoglutarate <=> 3-(4-Hydroxyphenyl)pyruvate + L-Glutamate (R00734, EC 2.6.1.1, 2.6.1.9). Catalysed by histidinol-phosphate aminotransferase: Closa_1262; aspartate aminotransferase: Closa_1261.
- Dimethylallyl diphosphate <=> tRNA containing 6-isopentenyladenosine. Dimethylallyl diphosphate + tRNA adenine <=> Diphosphate + tRNA containing 6-isopentenyladenosine (R01122, EC 2.5.1.75). Catalysed by tRNA dimethylallyltransferase: Closa_2049.
- Dimethylallyl diphosphate <=> 1-Hydroxy-2-methyl-2-butenyl 4-diphosphate. Dimethylallyl diphosphate + 2 Oxidized ferredoxin + H2O <=> 1-Hydroxy-2-methyl-2-butenyl 4-diphosphate + 2 Reduced ferredoxin + 2 H+ (R08210, EC 1.17.7.4). Catalysed by 4-hydroxy-3-methylbut-2-en-1-yl diphosphate reductase: Closa_0959.
- Menaquinone <=> Menaquinol. Menaquinone + H+ + NADH <=> Menaquinol + NAD+ (R02964, EC 1.6.5.2). Catalysed by NAD(P)H dehydrogenase (quinone): Closa_1130.
- Phylloquinol <=> Phylloquinone. Phylloquinone + NADH + H+ <=> Phylloquinol + NAD+ (R03816, EC 1.6.5.2). Catalysed by NAD(P)H dehydrogenase (quinone): Closa_1130.
- L-Valine <=> 3-Methyl-2-oxobutanoic acid. L-Valine + Pyruvate <=> 3-Methyl-2-oxobutanoic acid + L-Alanine (R01215, EC 2.6.1.66). Catalysed by alanine-synthesizing transaminase: Closa_2622.
- 2-Oxoglutarate <=> Succinyl-CoA. 2-Oxoglutarate + CoA + NAD+ <=> Succinyl-CoA + CO2 + NADH + H+ (R08549, EC 1.2.1.105). Catalysed by dihydrolipoyl dehydrogenase: Closa_1168, Closa_1531, Closa_2861.
- L-Glutamate <=> 2-Oxoglutarate. 2 L-Glutamate + NADP+ <=> L-Glutamine + 2-Oxoglutarate + NADPH + H+ (R00114, EC 1.4.1.13). Catalysed by glutamate synthase (NADPH) large chain: Closa_2485; glutamate synthase (NADPH) small chain: Closa_1143, Closa_2484, Closa_2933.
- L-Glutamate <=> L-Glutamyl 5-phosphate. ATP + L-Glutamate <=> ADP + L-Glutamyl 5-phosphate (R00239, EC 2.7.2.11). Catalysed by glutamate 5-kinase: Closa_2062.
- L-Glutamate <=> N-Acetyl-L-glutamate. Acetyl-CoA + L-Glutamate <=> CoA + N-Acetyl-L-glutamate (R00259, EC 2.3.1.1). Catalysed by glutamate N-acetyltransferase / amino-acid N-acetyltransferase: Closa_3285; N-acetylglutamate synthase: Closa_3287.
- N-Acetyl-L-glutamate <=> N-Acetyl-L-glutamate 5-phosphate. ATP + N-Acetyl-L-glutamate <=> ADP + N-Acetyl-L-glutamate 5-phosphate (R02649, EC 2.7.2.8). Catalysed by acetylglutamate kinase: Closa_3284.
- Uroporphyrinogen I <=> Coproporphyrinogen I. Uroporphyrinogen I <=> Coproporphyrinogen I + 4 CO2 (R04972, EC 4.1.1.37). Catalysed by uroporphyrinogen decarboxylase: Closa_1289.
- 3-Phospho-D-glycerate <=> 3-Phospho-D-glyceroyl phosphate. ATP + 3-Phospho-D-glycerate <=> ADP + 3-Phospho-D-glyceroyl phosphate (R01512, EC 2.7.2.3). Catalysed by phosphoglycerate kinase: Closa_0830.
- 3-Phospho-D-glycerate <=> 3-Phosphonooxypyruvate. 3-Phospho-D-glycerate + NAD+ <=> 3-Phosphonooxypyruvate + NADH + H+ (R01513, EC 1.1.1.95). Catalysed by D-3-phosphoglycerate dehydrogenase / 2-oxoglutarate reductase: Closa_3653.
- L-Serine <=> Pyruvate. L-Serine <=> Pyruvate + Ammonia (R00220, EC 4.3.1.17, 4.3.1.19). Catalysed by L-serine dehydratase: Closa_0323, Closa_0324, Closa_0825, Closa_0826; threonine dehydratase: Closa_1922.
- O-Phospho-L-serine <=> 3-Phosphonooxypyruvate. O-Phospho-L-serine + 2-Oxoglutarate <=> 3-Phosphonooxypyruvate + L-Glutamate (R04173, EC 2.6.1.52). Catalysed by phosphoserine aminotransferase: Closa_3654.
- L-Cystathionine <=> L-Homocysteine. L-Cystathionine + H2O <=> L-Homocysteine + Ammonia + Pyruvate (R01286, EC 4.4.1.13). Catalysed by cysteine-S-conjugate beta-lyase: Closa_0943, Closa_1799, Closa_2923.
- L-Homocysteine <=> L-Methionine. 5-Methyltetrahydrofolate + L-Homocysteine <=> Tetrahydrofolate + L-Methionine (R00946, EC 2.1.1.13). Catalysed by 5-methyltetrahydrofolate--homocysteine methyltransferase: Closa_2452.
- 2-(2'-Methylthio)ethylmalic acid <=> 3-(2'-Methylthio)ethylmalic acid (R08620, EC 4.2.1.170). Catalysed by 3-isopropylmalate/(R)-2-methylmalate dehydratase large subunit: Closa_2204.
- 2-Oxo-5-methylthiopentanoic acid <=> Homomethionine. 2-Oxo-5-methylthiopentanoic acid + L-Amino acid <=> Homomethionine + 2-Oxo acid (R08622, EC 2.6.1.-). Catalysed by branched-chain amino acid aminotransferase: Closa_2301.
- D-Glycerate <=> 2-Phospho-D-glycerate. D-Glycerate + ATP <=> 2-Phospho-D-glycerate + ADP (R08572, EC 2.7.1.165). Catalysed by glycerate 2-kinase: Closa_2554.
- 2-Phospho-D-glycerate <=> Phosphoenolpyruvate. 2-Phospho-D-glycerate <=> Phosphoenolpyruvate + H2O (R00658, EC 4.2.1.11). Catalysed by enolase 1/2/3: Closa_2214, Closa_2449.
- 2-Phospho-D-glycerate <=> 3-Phospho-D-glycerate (R01518, EC 5.4.2.12). Catalysed by 2,3-bisphosphoglycerate-independent phosphoglycerate mutase: Closa_0832.
- Ammonia <=> Carbamoyl phosphate. ATP + Ammonia + HCO3- <=> ADP + Carbamoyl phosphate + H2O (R00150, EC 2.7.2.2). Catalysed by carbamate kinase: Closa_1030, Closa_2519.
- Ammonia <=> L-Glutamine. L-Glutamine + H2O <=> L-Glutamate + Ammonia (R00256, EC 6.3.5.5). Catalysed by carbamoyl-phosphate synthase large subunit: Closa_1282, Closa_3825; carbamoyl-phosphate synthase small subunit: Closa_1281.
- L-Proline <=> (S)-1-Pyrroline-5-carboxylate. L-Proline + NAD+ <=> (S)-1-Pyrroline-5-carboxylate + NADH + H+ (R01248, EC 1.5.1.2). Catalysed by pyrroline-5-carboxylate reductase: Closa_3615.
- L-Proline <=> (S)-1-Pyrroline-5-carboxylate. L-Proline + NADP+ <=> (S)-1-Pyrroline-5-carboxylate + NADPH + H+ (R01251, EC 1.5.1.2). Catalysed by pyrroline-5-carboxylate reductase: Closa_3615.
- ATP + Glycerol <=> ADP + sn-Glycerol 3-phosphate (R00847, EC 2.7.1.30). Catalysed by glycerol kinase: Closa_3085, Closa_4104.
- Links Glycerol and Glycerone. Glycerol + NAD+ <=> Glycerone + NADH + H+ (R01034, EC 1.1.1.6). Catalysed by glycerol dehydrogenase: Closa_0217.
- ADP <=> ATP. ATP + H2O <=> ADP + Orthophosphate (R00086, EC 3.6.1.15). Catalysed by nucleoside-triphosphatase: Closa_2139.
- Links D-Glyceraldehyde and D-Glycerate. D-Glyceraldehyde + NAD+ + H2O <=> D-Glycerate + NADH + H+ (R01752, EC 1.2.1.3). Catalysed by aldehyde dehydrogenase (NAD+): Closa_1722.
- Phosphatidate <=> CDP-diacylglycerol. CTP + Phosphatidate <=> Diphosphate + CDP-diacylglycerol (R01799, EC 2.7.7.41). Catalysed by phosphatidate cytidylyltransferase: Closa_1857.
- Phosphatidate <=> 1-Acyl-sn-glycerol 3-phosphate. Phosphatidate + CoA <=> 1-Acyl-sn-glycerol 3-phosphate + Acyl-CoA (R02241, EC 2.3.1.51). Catalysed by 1-acyl-sn-glycerol-3-phosphate acyltransferase: Closa_0016, Closa_0448.
- ADP <=> ATP. ATP + NDP <=> ADP + Nucleoside triphosphate (R00331, EC 2.7.4.6). Catalysed by nucleoside-diphosphate kinase: Closa_1133.
- L-Glutamate 5-semialdehyde <=> L-Glutamyl 5-phosphate. L-Glutamate 5-semialdehyde + Orthophosphate + NADP+ <=> L-Glutamyl 5-phosphate + NADPH + H+ (R03313, EC 1.2.1.41). Catalysed by glutamate-5-semialdehyde dehydrogenase: Closa_2059.
- N-Acetyl-L-glutamate 5-semialdehyde <=> N-Acetyl-L-glutamate 5-phosphate. N-Acetyl-L-glutamate 5-semialdehyde + Orthophosphate + NADP+ <=> N-Acetyl-L-glutamate 5-phosphate + NADPH + H+ (R03443, EC 1.2.1.38). Catalysed by N-acetyl-gamma-glutamyl-phosphate reductase: Closa_3288.
- S-Adenosylmethioninamine + Putrescine <=> Spermidine. S-Adenosylmethioninamine + Putrescine <=> 5'-Methylthioadenosine + Spermidine (R01920, EC 2.5.1.16). Catalysed by spermidine synthase: Closa_0375.
- sn-Glycerol 3-phosphate <=> Glycerone phosphate. sn-Glycerol 3-phosphate + NAD+ <=> Glycerone phosphate + NADH + H+ (R00842, EC 1.1.1.94). Catalysed by glycerol-3-phosphate dehydrogenase (NAD(P)+): Closa_2095.
- sn-Glycerol 3-phosphate <=> Glycerone phosphate. sn-Glycerol 3-phosphate + NADP+ <=> Glycerone phosphate + NADPH + H+ (R00844, EC 1.1.1.94). Catalysed by glycerol-3-phosphate dehydrogenase (NAD(P)+): Closa_2095.
- sn-Glycerol 3-phosphate <=> Glycerone phosphate. sn-Glycerol 3-phosphate + FAD <=> Glycerone phosphate + FADH2 (R00848, EC 1.1.5.3). Catalysed by glycerol-3-phosphate dehydrogenase: Closa_4102.
- sn-Glycerol 3-phosphate <=> 1-Acyl-sn-glycerol 3-phosphate. Acyl phosphate + sn-Glycerol 3-phosphate <=> 1-Acyl-sn-glycerol 3-phosphate + Orthophosphate (R12241, EC 2.3.1.275). Catalysed by acyl phosphate:glycerol-3-phosphate acyltransferase: Closa_2096.
- D-Ribulose 5-phosphate <=> D-Xylulose 5-phosphate (R01529, EC 5.1.3.1). Catalysed by ribulose-phosphate 3-epimerase: Closa_2118.
- D-Fructose 6-phosphate <=> D-Fructose 1,6-bisphosphate. ATP + D-Fructose 6-phosphate <=> ADP + D-Fructose 1,6-bisphosphate (R00756, EC 2.7.1.11). Catalysed by 6-phosphofructokinase 1: Closa_1090; ATP-dependent phosphofructokinase / diphosphate-dependent phosphofructokinase: Closa_0173, Closa_2274.
- D-Fructose 1,6-bisphosphate <=> Glycerone phosphate + D-Glyceraldehyde 3-phosphate (R01068, EC 4.1.2.13). Catalysed by fructose-bisphosphate aldolase, class II: Closa_0465, Closa_0607, Closa_1232, Closa_3033, Closa_3967.
- D-Glyceraldehyde 3-phosphate <=> Glycerone phosphate (R01015, EC 5.3.1.1). Catalysed by triosephosphate isomerase (TIM): Closa_0831.
- D-Glyceraldehyde 3-phosphate <=> 3-Phospho-D-glyceroyl phosphate. D-Glyceraldehyde 3-phosphate + Orthophosphate + NAD+ <=> 3-Phospho-D-glyceroyl phosphate + NADH + H+ (R01061, EC 1.2.1.12). Catalysed by glyceraldehyde 3-phosphate dehydrogenase (phosphorylating): Closa_0829.
- D-Glyceraldehyde 3-phosphate + D-Fructose 6-phosphate <=> D-Erythrose 4-phosphate + D-Xylulose 5-phosphate. D-Fructose 6-phosphate + D-Glyceraldehyde 3-phosphate <=> D-Erythrose 4-phosphate + D-Xylulose 5-phosphate (R01067, EC 2.2.1.1). Catalysed by transketolase: Closa_0051, Closa_0052, Closa_0072, Closa_4115, Closa_4116.
- D-Glyceraldehyde 3-phosphate + Sedoheptulose 7-phosphate <=> D-Xylulose 5-phosphate + D-Ribose 5-phosphate. Sedoheptulose 7-phosphate + D-Glyceraldehyde 3-phosphate <=> D-Ribose 5-phosphate + D-Xylulose 5-phosphate (R01641, EC 2.2.1.1). Catalysed by transketolase: Closa_0051, Closa_0052, Closa_0072, Closa_4115, Closa_4116.
- D-Ribose 5-phosphate <=> 5-Phospho-alpha-D-ribose 1-diphosphate. ATP + D-Ribose 5-phosphate <=> AMP + 5-Phospho-alpha-D-ribose 1-diphosphate (R01049, EC 2.7.6.1). Catalysed by ribose-phosphate pyrophosphokinase: Closa_0115, Closa_2099.
- D-Ribose 5-phosphate <=> D-Ribulose 5-phosphate (R01056, EC 5.3.1.6). Catalysed by ribose 5-phosphate isomerase B: Closa_3892.
- D-Glyceraldehyde 3-phosphate + Sedoheptulose 7-phosphate <=> D-Erythrose 4-phosphate + D-Fructose 6-phosphate. Sedoheptulose 7-phosphate + D-Glyceraldehyde 3-phosphate <=> D-Erythrose 4-phosphate + D-Fructose 6-phosphate (R08575, EC 2.2.1.2). Catalysed by transaldolase: Closa_0930, Closa_1484.
- D-Fructose 6-phosphate <=> D-Fructose 1,6-bisphosphate. D-Fructose 1,6-bisphosphate + H2O <=> D-Fructose 6-phosphate + Orthophosphate (R00762, EC 3.1.3.11). Catalysed by fructose-1,6-bisphosphatase III: Closa_0685.
- D-Fructose 6-phosphate <=> D-Fructose 1,6-bisphosphate. Diphosphate + D-Fructose 6-phosphate <=> Orthophosphate + D-Fructose 1,6-bisphosphate (R00764, EC 2.7.1.90). Catalysed by ATP-dependent phosphofructokinase / diphosphate-dependent phosphofructokinase: Closa_0173, Closa_2274.
- D-Fructose 6-phosphate <=> D-Fructose 1,6-bisphosphate. ADP + D-Fructose 6-phosphate <=> AMP + D-Fructose 1,6-bisphosphate (R05805, EC 2.7.1.146). Catalysed by ADP-dependent phosphofructokinase/glucokinase: Closa_0608.
- 2-Oxoadipate <=> Glutaryl-CoA. 2-Oxoadipate + CoA + NAD+ <=> Glutaryl-CoA + CO2 + NADH + H+ (R01933, EC 1.2.1.-). Catalysed by dihydrolipoyl dehydrogenase: Closa_1168, Closa_1531, Closa_2861.
- Indole <=> L-Tryptophan. L-Serine + Indole <=> L-Tryptophan + H2O (R00674, EC 4.2.1.20). Catalysed by tryptophan synthase alpha chain: Closa_2560, Closa_3626; tryptophan synthase beta chain: Closa_3625.
- meso-2,6-Diaminoheptanedioate <=> L-2-Amino-6-oxoheptanedioate. meso-2,6-Diaminoheptanedioate + NADP+ + H2O <=> L-2-Amino-6-oxoheptanedioate + Ammonia + NADPH + H+ (R02755, EC 1.4.1.16). Catalysed by diaminopimelate dehydrogenase: Closa_0123.
- L-Arginine <=> Agmatine. L-Arginine <=> Agmatine + CO2 (R00566, EC 4.1.1.19). Catalysed by arginine decarboxylase: Closa_0018, Closa_0374.
- Agmatine <=> N-Carbamoylputrescine. Agmatine + H2O <=> N-Carbamoylputrescine + Ammonia (R01416, EC 3.5.3.12). Catalysed by agmatine deiminase: Closa_0378.
- Agmatine <=> N1-[(S)-3-amino-3-carboxypropyl]agmatine. N1-[(S)-3-amino-3-carboxypropyl]agmatine + NADP+ + H2O <=> Agmatine + L-Aspartate 4-semialdehyde + NADPH + H+ (R13291, EC 1.5.1.55). Catalysed by carboxyaminopropylagmatine dehydrogenase: Closa_0376.
- Prephenate <=> 3-(4-Hydroxyphenyl)pyruvate. Prephenate + NAD+ <=> 3-(4-Hydroxyphenyl)pyruvate + CO2 + NADH + H+ (R01728, EC 1.3.1.12). Catalysed by prephenate dehydrogenase: Closa_1663.
- Isocitrate <=> Oxalosuccinate. Isocitrate + NADP+ <=> Oxalosuccinate + NADPH + H+ (R01899, EC 1.1.1.42). Catalysed by isocitrate dehydrogenase: Closa_3348.
- Oxalosuccinate <=> 2-Oxoglutarate. Oxalosuccinate <=> 2-Oxoglutarate + CO2 (R00268, EC 1.1.1.42). Catalysed by isocitrate dehydrogenase: Closa_3348.
- (S)-Malate <=> Fumarate. (S)-Malate <=> Fumarate + H2O (R01082, EC 4.2.1.2). Catalysed by fumarate hydratase subunit alpha: Closa_0014; fumarate hydratase subunit beta: Closa_0015.
- D-Glucose 1-phosphate <=> alpha-D-Glucose 6-phosphate (R00959, EC 5.4.2.2). Catalysed by phosphoglucomutase: Closa_0391, Closa_2990.
- alpha-D-Glucose 6-phosphate <=> beta-D-Glucose 6-phosphate (R02739, EC 5.3.1.9). Catalysed by glucose-6-phosphate isomerase: Closa_0057; glucose-6-phosphate isomerase, archaeal: Closa_3015, Closa_3016.
- D-Glucono-1,5-lactone 6-phosphate <=> 6-Phospho-D-gluconate. D-Glucono-1,5-lactone 6-phosphate + H2O <=> 6-Phospho-D-gluconate (R02035, EC 3.1.1.31). Catalysed by 6-phosphogluconolactonase: Closa_3894.
- alpha-D-Glucose 6-phosphate <=> beta-D-Fructose 6-phosphate (R02740, EC 5.3.1.9). Catalysed by glucose-6-phosphate isomerase: Closa_0057; glucose-6-phosphate isomerase, archaeal: Closa_3015, Closa_3016.
- alpha-D-Glucose 6-phosphate <=> D-Fructose 6-phosphate (R13199, EC 5.3.1.9). Catalysed by glucose-6-phosphate isomerase: Closa_0057; glucose-6-phosphate isomerase, archaeal: Closa_3015, Closa_3016.
- D-Glucose 1-phosphate <=> D-Glucose 6-phosphate (R08639, EC 5.4.2.2). Catalysed by phosphoglucomutase: Closa_0391, Closa_2990.
- D-Glucose 6-phosphate <=> D-Glucose. ATP + D-Glucose <=> ADP + D-Glucose 6-phosphate (R00299, EC 2.7.1.2). Catalysed by glucokinase: Closa_0073, Closa_1915.
- D-Glucose 6-phosphate <=> D-Fructose 6-phosphate (R00771, EC 5.3.1.9). Catalysed by glucose-6-phosphate isomerase: Closa_0057; glucose-6-phosphate isomerase, archaeal: Closa_3015, Closa_3016.
- myo-Inositol <=> 2,4,6/3,5-Pentahydroxycyclohexanone. myo-Inositol + NAD+ <=> 2,4,6/3,5-Pentahydroxycyclohexanone + NADH + H+ (R01183, EC 1.1.1.18). Catalysed by myo-inositol 2-dehydrogenase / D-chiro-inositol 1-dehydrogenase: Closa_3962.
- Starch <=> D-Glucose 1-phosphate. Starch + Orthophosphate <=> Amylose + D-Glucose 1-phosphate (R02111, EC 2.4.1.1). Catalysed by glycogen phosphorylase: Closa_1028, Closa_2894; 4-alpha-glucanotransferase: Closa_3882.
- Starch <=> Maltose + Dextrin. Starch <=> Dextrin + Maltose (R02112, EC 3.2.1.133). Catalysed by cyclomaltodextrinase / maltogenic alpha-amylase / neopullulanase: Closa_0127.
- Maltodextrin <=> Maltose. Maltodextrin + H2O <=> Maltose (R11262, EC 3.2.1.133). Catalysed by cyclomaltodextrinase / maltogenic alpha-amylase / neopullulanase: Closa_0127.
- L-Homoserine <=> O-Succinyl-L-homoserine. Succinyl-CoA + L-Homoserine <=> CoA + O-Succinyl-L-homoserine (R01777, EC 2.3.1.46). Catalysed by homoserine O-succinyltransferase/O-acetyltransferase: Closa_3314.
- O-Succinyl-L-homoserine <=> Succinate + L-Cystathionine. O-Succinyl-L-homoserine + L-Cysteine <=> L-Cystathionine + Succinate (R03260, EC 2.5.1.48). Catalysed by cystathionine gamma-synthase: Closa_2924.
- Succinate <=> Fumarate. Fumarate + Coenzyme M + Coenzyme B <=> Succinate + Coenzyme M 7-mercaptoheptanoylthreonine-phosphate heterodisulfide (R10660, EC 1.3.4.1). Catalysed by fumarate reductase (CoM/CoB) subunit B: Closa_1173.
- L-Threonine <=> Glycine. L-Threonine <=> Glycine + Acetaldehyde (R00751, EC 4.1.2.48). Catalysed by threonine aldolase: Closa_0799.
- L-Threonine <=> 2-Oxobutanoate. L-Threonine <=> 2-Oxobutanoate + Ammonia (R00996, EC 4.3.1.19). Catalysed by threonine dehydratase: Closa_1922.
- Penicillin <=> 6-Aminopenicillanate. Penicillin + H2O <=> Carboxylate + 6-Aminopenicillanate (R02170, EC 3.5.1.11). Catalysed by penicillin V amidase: Closa_0510.
- Penicillin <=> Penicilloic acid. Penicillin + H2O <=> Penicilloic acid (R06363, EC 3.5.2.6). Catalysed by beta-lactamase class A: Closa_0633, Closa_0642.
- Aminofructose 6-phosphate <=> Iminoerythrose 4-phosphate. Aminofructose 6-phosphate + D-Ribose 5-phosphate <=> Iminoerythrose 4-phosphate + Sedoheptulose 7-phosphate (R06590, EC 2.2.1.1). Catalysed by transketolase: Closa_0051, Closa_0052, Closa_0072, Closa_4115, Closa_4116.
- AMP <=> ADP. ATP + AMP <=> 2 ADP (R00127, EC 2.7.4.3). Catalysed by adenylate kinase: Closa_3746.
- IMP <=> 1-(5'-Phosphoribosyl)-5-formamido-4-imidazolecarboxamide. IMP + H2O <=> 1-(5'-Phosphoribosyl)-5-formamido-4-imidazolecarboxamide (R01127, EC 3.5.4.10). Catalysed by phosphoribosylaminoimidazolecarboxamide formyltransferase / IMP cyclohydrolase: Closa_2180; IMP cyclohydrolase: Closa_2181.
- IMP <=> Xanthosine 5'-phosphate. IMP + NAD+ + H2O <=> Xanthosine 5'-phosphate + NADH + H+ (R01130, EC 1.1.1.205). Catalysed by IMP dehydrogenase: Closa_1009.
- Xanthosine 5'-phosphate <=> Xanthine. Xanthosine 5'-phosphate + Diphosphate <=> Xanthine + 5-Phospho-alpha-D-ribose 1-diphosphate (R02142, EC 2.4.2.22, 2.4.2.8). Catalysed by hypoxanthine phosphoribosyltransferase: Closa_4061; xanthine phosphoribosyltransferase: Closa_4084.
- Xanthosine 5'-phosphate <=> Xanthosine. Xanthosine 5'-phosphate + H2O <=> Xanthosine + Orthophosphate (R02719, EC 3.1.3.5). Catalysed by 5'-nucleotidase / UDP-sugar diphosphatase: Closa_3590.
- Xanthosine <=> Xanthine. Xanthosine + Orthophosphate <=> Xanthine + alpha-D-Ribose 1-phosphate (R02297, EC 2.4.2.1). Catalysed by purine-nucleoside phosphorylase: Closa_3404; purine-nucleoside phosphorylase: Closa_1682.
- L-Asparagine <=> L-Aspartate. ATP + L-Aspartate + Ammonia <=> AMP + Diphosphate + L-Asparagine (R00483, EC 6.3.1.1). Catalysed by aspartate--ammonia ligase: Closa_0344.
- L-Asparagine <=> L-Aspartate. L-Asparagine + H2O <=> L-Aspartate + Ammonia (R00485, EC 3.5.1.1). Catalysed by L-asparaginase: Closa_0444.
- L-Asparagine <=> L-Aspartate. ATP + L-Aspartate + L-Glutamine + H2O <=> AMP + Diphosphate + L-Asparagine + L-Glutamate (R00578, EC 6.3.5.4). Catalysed by asparagine synthase (glutamine-hydrolysing): Closa_1351.
- N-Acetylornithine <=> L-Ornithine. N-Acetylornithine + H2O <=> Acetate + L-Ornithine (R00669, EC 3.5.1.16). Catalysed by acetylornithine deacetylase: Closa_3275.
- (S)-Lactate <=> Pyruvate. (S)-Lactate + NAD+ <=> Pyruvate + NADH + H+ (R00703, EC 1.1.1.27). Catalysed by L-lactate dehydrogenase: Closa_1306.
- Ethanol <=> Acetaldehyde. Ethanol + NAD+ <=> Acetaldehyde + NADH + H+ (R00754, EC 1.1.1.1). Catalysed by acetaldehyde dehydrogenase / alcohol dehydrogenase: Closa_4287.
- 5-Phosphoribosylamine <=> 5-Phospho-alpha-D-ribose 1-diphosphate. 5-Phosphoribosylamine + Diphosphate + L-Glutamate <=> L-Glutamine + 5-Phospho-alpha-D-ribose 1-diphosphate + H2O (R01072, EC 2.4.2.14). Catalysed by amidophosphoribosyltransferase: Closa_1578.
- L-Leucine <=> 4-Methyl-2-oxopentanoate. L-Leucine + 2-Oxoglutarate <=> 4-Methyl-2-oxopentanoate + L-Glutamate (R01090, EC 2.6.1.42). Catalysed by branched-chain amino acid aminotransferase: Closa_2301.
- Butanoyl-CoA <=> Crotonoyl-CoA. Butanoyl-CoA + FAD <=> FADH2 + Crotonoyl-CoA (R01175, EC 1.3.8.1). Catalysed by butyryl-CoA dehydrogenase: Closa_3930.
- alpha-D-Glucose <=> beta-D-Glucose (R01602, EC 5.1.3.3). Catalysed by aldose 1-epimerase: Closa_0077, Closa_1873.
- beta-D-Glucose <=> beta-D-Glucose 6-phosphate. ATP + beta-D-Glucose <=> ADP + beta-D-Glucose 6-phosphate (R01600, EC 2.7.1.2). Catalysed by glucokinase: Closa_0073, Closa_1915.
- beta-D-Glucose <=> beta-D-Glucose 6-phosphate. beta-D-Glucose + ADP <=> beta-D-Glucose 6-phosphate + AMP (R09086, EC 2.7.1.147). Catalysed by ADP-dependent phosphofructokinase/glucokinase: Closa_0608.
- alpha-D-Glucose <=> alpha-D-Glucose 6-phosphate. ATP + alpha-D-Glucose <=> ADP + alpha-D-Glucose 6-phosphate (R01786, EC 2.7.1.2). Catalysed by glucokinase: Closa_0073, Closa_1915.
- N-Acetylornithine <=> N-Acetyl-L-glutamate 5-semialdehyde. N-Acetylornithine + 2-Oxoglutarate <=> N-Acetyl-L-glutamate 5-semialdehyde + L-Glutamate (R02283, EC 2.6.1.11). Catalysed by acetylornithine/N-succinyldiaminopimelate aminotransferase: Closa_3283.
- Prunasin <=> Mandelonitrile. Prunasin + H2O <=> Mandelonitrile + D-Glucose (R02558, EC 3.2.1.21). Catalysed by beta-glucosidase: Closa_3856.
- Prunasin <=> Amygdalin. Prunasin + D-Glucose <=> Amygdalin + H2O (R02985, EC 3.2.1.21). Catalysed by beta-glucosidase: Closa_3856.
- (S)-2-Methylbutanoyl-CoA <=> 2-Methylbut-2-enoyl-CoA. (S)-2-Methylbutanoyl-CoA + Acceptor <=> 2-Methylbut-2-enoyl-CoA + Reduced acceptor (R03172, EC 1.3.8.1). Catalysed by butyryl-CoA dehydrogenase: Closa_3930.
- 5-Phosphoribosylamine <=> 5'-Phosphoribosylglycinamide. ATP + 5-Phosphoribosylamine + Glycine <=> ADP + Orthophosphate + 5'-Phosphoribosylglycinamide (R04144, EC 6.3.4.13). Catalysed by phosphoribosylamine---glycine ligase: Closa_1610.
- 5'-Phosphoribosylglycinamide <=> 5'-Phosphoribosyl-N-formylglycinamide. 10-Formyltetrahydrofolate + 5'-Phosphoribosylglycinamide <=> Tetrahydrofolate + 5'-Phosphoribosyl-N-formylglycinamide (R04325, EC 2.1.2.2). Catalysed by phosphoribosylglycinamide formyltransferase 1: Closa_1609.
- 5'-Phosphoribosyl-N-formylglycinamide <=> 2-(Formamido)-N1-(5'-phosphoribosyl)acetamidine. ATP + 5'-Phosphoribosyl-N-formylglycinamide + L-Glutamine + H2O <=> ADP + Orthophosphate + 2-(Formamido)-N1-(5'-phosphoribosyl)acetamidine + L-Glutamate (R04463, EC 6.3.5.3). Catalysed by phosphoribosylformylglycinamidine synthase: Closa_1348.
- 2-(Formamido)-N1-(5'-phosphoribosyl)acetamidine <=> Aminoimidazole ribotide. ATP + 2-(Formamido)-N1-(5'-phosphoribosyl)acetamidine <=> ADP + Orthophosphate + Aminoimidazole ribotide (R04208, EC 6.3.3.1). Catalysed by phosphoribosylformylglycinamidine cyclo-ligase: Closa_1608.
- 5-Carboxyamino-1-(5-phospho-D-ribosyl)imidazole <=> 1-(5-Phospho-D-ribosyl)-5-amino-4-imidazolecarboxylate (R07405, EC 5.4.99.18). Catalysed by 5-(carboxyamino)imidazole ribonucleotide mutase: Closa_1607.
- 1-(5-Phospho-D-ribosyl)-5-amino-4-imidazolecarboxylate <=> 1-(5'-Phosphoribosyl)-5-amino-4-(N-succinocarboxamide)-imidazole. ATP + 1-(5-Phospho-D-ribosyl)-5-amino-4-imidazolecarboxylate + L-Aspartate <=> ADP + Orthophosphate + 1-(5'-Phosphoribosyl)-5-amino-4-(N-succinocarboxamide)-imidazole (R04591, EC 6.3.2.6). Catalysed by phosphoribosylaminoimidazole-succinocarboxamide synthase: Closa_1577.
- 1-(5'-Phosphoribosyl)-5-amino-4-(N-succinocarboxamide)-imidazole <=> 1-(5'-Phosphoribosyl)-5-amino-4-imidazolecarboxamide. 1-(5'-Phosphoribosyl)-5-amino-4-(N-succinocarboxamide)-imidazole <=> Fumarate + 1-(5'-Phosphoribosyl)-5-amino-4-imidazolecarboxamide (R04559, EC 4.3.2.2). Catalysed by adenylosuccinate lyase: Closa_1579, Closa_1808.
- 1-(5'-Phosphoribosyl)-5-amino-4-imidazolecarboxamide <=> 1-(5'-Phosphoribosyl)-5-formamido-4-imidazolecarboxamide. 10-Formyltetrahydrofolate + 1-(5'-Phosphoribosyl)-5-amino-4-imidazolecarboxamide <=> Tetrahydrofolate + 1-(5'-Phosphoribosyl)-5-formamido-4-imidazolecarboxamide (R04560, EC 2.1.2.3). Catalysed by phosphoribosylaminoimidazolecarboxamide formyltransferase / IMP cyclohydrolase: Closa_2180.
- alpha-D-Glucose <=> alpha-D-Glucose 6-phosphate. alpha-D-Glucose + ADP <=> alpha-D-Glucose 6-phosphate + AMP (R09085, EC 2.7.1.147). Catalysed by ADP-dependent phosphofructokinase/glucokinase: Closa_0608.
- Links Sinigrin and Sinigrin-6-phosphate. Sinigrin + Protein N(pi)-phospho-L-histidine <=> Sinigrin-6-phosphate + Protein histidine (R13791, EC 2.7.1.-). Catalysed by beta-glucoside PTS system EIICBA component: Closa_1208, Closa_2056, Closa_2567, Closa_3022.
- D-Fructose <=> D-Fructose 6-phosphate. ATP + D-Fructose <=> ADP + D-Fructose 6-phosphate (R00760, EC 2.7.1.4). Catalysed by fructokinase: Closa_2874.
- Sucrose <=> D-Fructose. Sucrose + H2O <=> D-Fructose + D-Glucose (R00801, EC 3.2.1.20). Catalysed by alpha-glucosidase: Closa_4059.
- Enzyme N6-(dihydrolipoyl)lysine + NAD+ <=> Enzyme N6-(lipoyl)lysine + NADH + H+ (R07618, EC 1.8.1.4). Catalysed by dihydrolipoyl dehydrogenase: Closa_1168, Closa_1531, Closa_2861.
- Sinigrin-6-phosphate + H2O <=> Allyl isothiocyanate + Sulfate + D-Glucose 6-phosphate (R13792, EC 3.2.1.86). Catalysed by 6-phospho-beta-glucosidase: Closa_0011, Closa_0474, Closa_1209, Closa_2055.

Other genes on the map:
- Closa_0915: pyruvate, phosphate dikinase [K01006; EC 2.7.9.1]
- Closa_1917: fatty acid/phospholipid synthesis protein PlsX [K03621; EC 2.3.1.274]
- Closa_0379: N-carbamoylputrescine amidase [K12251; EC 3.5.1.53]

Modules complete in this genome:
- Lysine biosynthesis, DAP aminotransferase pathway, aspartate => lysine (M00527)
- Valine/isoleucine biosynthesis, pyruvate => valine / 2-oxobutanoate => isoleucine (M00019)
- Cysteine biosynthesis, serine => cysteine (M00021)
- Tryptophan biosynthesis, chorismate => tryptophan (M00023)
- Histidine biosynthesis, PRPP => histidine (M00026)
- Leucine biosynthesis, 2-oxoisovalerate => 2-oxoisocaproate (M00432)
- dTDP-L-Rha biosynthesis, Glc-1P => dTDP-L-Rha (M00793)

Related pathways:
- Glycolysis / Gluconeogenesis; Citrate cycle (TCA cycle); Pentose phosphate pathway; Ascorbate and aldarate metabolism; Ubiquinone and other terpenoid-quinone biosynthesis; Arginine biosynthesis; Purine metabolism; Alanine, aspartate and glutamate metabolism; Glycine, serine and threonine metabolism; Monobactam biosynthesis; Cysteine and methionine metabolism; Valine, leucine and isoleucine degradation; Valine, leucine and isoleucine biosynthesis; Lysine biosynthesis; Penicillin and cephalosporin biosynthesis; Carbapenem biosynthesis; Histidine metabolism; Tryptophan metabolism; Phenylalanine, tyrosine and tryptophan biosynthesis; Novobiocin biosynthesis; Cyanoamino acid metabolism; Starch and sucrose metabolism; Streptomycin biosynthesis; Polyketide sugar unit biosynthesis; Acarbose and validamycin biosynthesis; Glycerophospholipid metabolism; Glyoxylate and dicarboxylate metabolism; Butanoate metabolism; Riboflavin metabolism; Pantothenate and CoA biosynthesis; Porphyrin metabolism; Terpenoid backbone biosynthesis; Biosynthesis of various plant secondary metabolites
